Taurine and hypotaurine metabolism in Latilactobacillus curvatus
Subsystem of Lactobacillus curvatus strain FLEC03 (Tjmoutinho/Lactobacillus), a genome-scale metabolic model of Latilactobacillus curvatus. It holds 3 reactions and 6 genes.
The model file names no subsystems; reactions are grouped by the subsystem or pathway that their identifiers have in BiGG, VMH, KEGG or MetaCyc, so a group may be only a fragment of its pathway.

- ATP + Acetate <-> ADP + Acetylphosphate in the cytosol. ATP:acetate phosphotransferase (EC 2.7.2.1, 2.7.2.15), encoded by 28038__SBML_DOT*SBML_DOT__peg_._1271 or 28038__SBML_DOT*SBML_DOT__peg_._1694 or 28038__SBML_DOT*SBML_DOT__peg_._179 or 28038__SBML_DOT*SBML_DOT__peg_._1847.
- Phosphate + Acetyl-CoA <-> CoA + Acetylphosphate in the cytosol. acetyl-CoA:phosphate acetyltransferase (EC 2.3.1.8), encoded by 28038__SBML_DOT*SBML_DOT__peg_._1317.
- L-Arginine + Taurine <-> Ornithine + Taurocyamine in the cytosol. L-arginine:taurine amidinotransferase (EC 2.1.4.1), encoded by 28038__SBML_DOT*SBML_DOT__peg_._152.

Genes: 28038__SBML_DOT*SBML_DOT__peg_._1271, 28038__SBML_DOT*SBML_DOT__peg_._1694, 28038__SBML_DOT*SBML_DOT__peg_._179, 28038__SBML_DOT*SBML_DOT__peg_._1847, 28038__SBML_DOT*SBML_DOT__peg_._152, 28038__SBML_DOT*SBML_DOT__peg_._1317